Model Exported from COBRA Toolbox (hongzhonglu/yeast_GEM_multi_omics_analysis): Valine, leucine and isoleucine metabolism
Organism: Saccharomyces cerevisiae S288C
20 reactions and 10 genes.

- 2-oxobutanoate + H+ + pyruvate => (S)-2-acetyl-2-hydroxybutanoate + carbon dioxide in the cytoplasm. 2-aceto-2-hydroxybutanoate synthase, encoded by (ILV6 [YCL009C] and ILV2 [YMR108W]) or ILV2 [YMR108W].
- (S)-2-acetyl-2-hydroxybutanoate + H+ + NADPH => (2R,3R)-2,3-dihydroxy-3-methylpentanoate + NADP(+) in the cytoplasm. ketol-acid reductoisomerase (2-aceto-2-hydroxybutanoate), encoded by ILV5 [YLR355C].
- (2R,3R)-2,3-dihydroxy-3-methylpentanoate => (S)-3-methyl-2-oxopentanoate + H2O in the cytoplasm. dihydroxy-acid dehydratase (2,3-dihydroxy-3-methylpentanoate), encoded by ILV3 [YJR016C].
- 2-oxoglutarate + L-isoleucine <=> (S)-3-methyl-2-oxopentanoate + L-glutamate in the cytoplasm. isoleucine transaminase, encoded by BAT1 [YHR208W].
- 2-oxoglutarate + L-leucine <=> 4-methyl-2-oxopentanoate + L-glutamate in the cytoplasm. leucine transaminase, encoded by BAT1 [YHR208W].
- 2-oxoglutarate + L-valine <=> 3-methyl-2-oxobutanoate + L-glutamate in the cytoplasm. valine transaminase, mitochondiral, encoded by BAT1 [YHR208W].
- 3-methyl-2-oxobutanoate + acetyl-CoA + H2O => 2-isopropylmalate + coenzyme A + H+ in the cytoplasm. 2-isopropylmalate synthase, encoded by LEU4 [YNL104C].
- (2S)-2-isopropyl-3-oxosuccinate + H+ => 4-methyl-2-oxopentanoate + carbon dioxide in the cytoplasm. 2-oxo-4-methyl-3-carboxypentanoate decarboxylation, no gene assigned.
- (2R,3S)-3-isopropylmalate <=> 2-isopropylmaleic acid + H2O in the cytoplasm. 3-isopropylmalate dehydratase, encoded by LEU1 [YGL009C].
- 2-isopropylmaleic acid + H2O <=> 2-isopropylmalate in the cytoplasm. 2-isopropylmalate hydratase, encoded by LEU1 [YGL009C].
- (2R,3S)-3-isopropylmalate + NAD => (2S)-2-isopropyl-3-oxosuccinate + H+ + NADH in the cytoplasm. 3-isopropylmalate dehydrogenase, encoded by LEU2 [YCL018W].
- (2S)-2-isopropyl-3-oxosuccinate + H+ => 4-methyl-2-oxopentanoate + carbon dioxide in the cytoplasm. 2-oxo-4-methyl-3-carboxypentanoate decarboxylation, no gene assigned.
- 2-oxoglutarate + L-leucine <=> 4-methyl-2-oxopentanoate + L-glutamate in the cytoplasm. leucine transaminase, encoded by BAT2 [YJR148W].
- 2-oxoglutarate + L-isoleucine <=> (S)-3-methyl-2-oxopentanoate + L-glutamate in the cytoplasm. isoleucine transaminase, encoded by BAT2 [YJR148W].
- 2-oxoglutarate + L-valine <=> 3-methyl-2-oxobutanoate + L-glutamate in the cytoplasm. valine transaminase, encoded by BAT2 [YJR148W].
- 3-methyl-2-oxobutanoate + acetyl-CoA + H2O => 2-isopropylmalate + coenzyme A + H+ in the cytoplasm. 2-isopropylmalate synthase, encoded by LEU4 [YNL104C] or LEU9 [YOR108W].
- H+ + 2 pyruvate => 2-acetyllactic acid + carbon dioxide in the cytoplasm. acetolactate synthase, encoded by (ILV6 [YCL009C] and ILV2 [YMR108W]) or ILV2 [YMR108W].
- 2-acetyllactic acid + H+ + NADPH => (R)-2,3-dihydroxy-3-methylbutanoate + NADP(+) in the cytoplasm. acetohydroxy acid isomeroreductase, encoded by ILV5 [YLR355C].
- (R)-2,3-dihydroxy-3-methylbutanoate => 3-methyl-2-oxobutanoate + H2O in the cytoplasm. dihydroxy-acid dehydratase (2,3-dihydroxy-3-methylbutanoate), encoded by ILV3 [YJR016C].
- NAD + (2R,3S)-3-methylmalate => 2-oxobutanoate + carbon dioxide + NADH in the cytoplasm. (2R,3S)-3-methylmalate:NAD+ oxidoreductase, no gene assigned. metabolites observed in metabolomics data (PR #156)